Fatty acid elongation in Yarrowia lipolytica
Subsystem of Genome-scale model of Yarrowia lipolytica W29 (yhong075-sketch/iyali26_gem), a genome-scale metabolic model of Yarrowia lipolytica. It holds 34 reactions and 6 genes.

- coenzyme A + ATP + decanoate → decanoyl-CoA + AMP + diphosphate in the peroxisome. fatty-acid--CoA ligase (decanoate) (EC 6.2.1.3, 6.2.1.2), encoded by YALI1_E19172g.
- coenzyme A + ATP + laurate → lauroyl-CoA + AMP + diphosphate in the peroxisome. fatty-acid--CoA ligase (dodecanoate), encoded by YALI1_E19172g.
- coenzyme A + ATP + palmitate → palmitoyl-CoA + AMP + diphosphate in the peroxisome. fatty-acid--CoA ligase (hexadecanoate) (EC 6.2.1.3), encoded by YALI1_E19172g.
- coenzyme A + ATP + octanoate → octanoyl-CoA + AMP + diphosphate in the peroxisome. fatty-acid--CoA ligase (octanoate) (EC 6.2.1.3, 6.2.1.2, 6.2.1.1), encoded by YALI1_E19172g.
- coenzyme A + ATP + myristate → myristoyl-CoA + AMP + diphosphate in the peroxisome. fatty-acid--CoA ligase (tetradecanoate) (EC 6.2.1.3, 6.2.1.-), encoded by YALI1_E19172g.
- lauroyl-CoA + malonyl-CoA → coenzyme A + carbon dioxide + 3-oxotetradecanoyl-CoA in the endosomal membrane. elongase I (3-oxotetradecanoyl-CoA) (EC 2.3.1.199, 2.3.1.-), encoded by YALI1_B26350g.
- H+_p+1 + 3-oxotetradecanoyl-CoA + NADPH → NADP(+)_C21H28N7O17P3 + (S)-3-hydroxytetradecanoyl-CoA in the endosomal membrane. B-ketoacyl-CoA reductase ((S)-3-hydroxytetradecanoyl-CoA) (EC 1.1.1.330), encoded by COBRAProtein882.
- (S)-3-hydroxytetradecanoyl-CoA ⇌ H2O + trans-tetradec-2-enoyl-CoA + 4 H+_p+1 in the endosomal membrane. B-hydroxyacyl-CoA dehydratase (trans-tetradec-2-enoyl-CoA) (EC 4.2.1.74, 4.2.1.134), encoded by YALI1_F15781g.
- 5 H+_p+1 + NADPH + trans-tetradec-2-enoyl-CoA → myristoyl-CoA + NADP(+)_C21H28N7O17P3 in the endosomal membrane. trans-2-enoyl-CoA reductase (n-C14:0CoA) (EC 1.3.1.93), encoded by YALI1_A05116g.
- malonyl-CoA + myristoyl-CoA → 4 H+_p+1 + coenzyme A + carbon dioxide + 3-oxopalmitoyl-CoA in the endosomal membrane. elongase I (3-oxopalmitoyl-CoA) (EC 2.3.1.199, 2.3.1.-), encoded by YALI1_B26350g.
- 5 H+_p+1 + 3-oxopalmitoyl-CoA + NADPH → NADP(+)_C21H28N7O17P3 + (S)-3-hydroxypalmitoyl-CoA in the endosomal membrane. B-ketoacyl-CoA reductase ((S)-3-hydroxypalmitoyl-CoA) (EC 1.1.1.330), encoded by COBRAProtein882.
- (S)-3-hydroxypalmitoyl-CoA ⇌ H2O + trans-hexadec-2-enoyl-CoA in the endosomal membrane. B-hydroxyacyl-CoA dehydratase (trans-hexadec-2-enoyl-CoA) (EC 4.2.1.74, 4.2.1.134), encoded by YALI1_F15781g.
- H+_p+1 + NADPH + trans-hexadec-2-enoyl-CoA → palmitoyl-CoA + NADP(+)_C21H28N7O17P3 in the endosomal membrane. trans-2-enoyl-CoA reductase (n-C16:0CoA) (EC 1.3.1.93), encoded by YALI1_A05116g.
- malonyl-CoA + palmitoyl-CoA → coenzyme A + carbon dioxide + 3-oxooctadecanoyl-CoA in the endosomal membrane. elongase II (3-oxooctadecanoyl-CoA) (EC 2.3.1.199, 2.3.1.-), encoded by YALI1_B26350g.
- H+_p+1 + 3-oxooctadecanoyl-CoA + NADPH → NADP(+)_C21H28N7O17P3 + 3-hydroxyoctadecanoyl-CoA in the endosomal membrane. B-ketoacyl-CoA reductase (3-hydroxyoctadecanoyl-CoA) (EC 1.1.1.330), encoded by COBRAProtein882.
- 3-hydroxyoctadecanoyl-CoA ⇌ H2O + trans-octadec-2-enoyl-CoA in the endosomal membrane. B-hydroxyacyl-CoA dehydratase (trans-octadec-2-enoyl-CoA) (EC 4.2.1.74, 4.2.1.134), encoded by YALI1_F15781g.
- H+_p+1 + NADPH + trans-octadec-2-enoyl-CoA → stearoyl-CoA + NADP(+)_C21H28N7O17P3 in the endosomal membrane. trans-2-enoyl-CoA reductase (n-C18:0CoA) (EC 1.3.1.93), encoded by YALI1_A05116g.
- malonyl-CoA + stearoyl-CoA → coenzyme A + carbon dioxide + 3-oxoicosanoyl-CoA in the endosomal membrane. elongase II or III (3-oxoicosanoyl-CoA) (EC 2.3.1.199, 2.3.1.-), encoded by YALI1_B26350g.
- H+_p+1 + 3-oxoicosanoyl-CoA + NADPH → NADP(+)_C21H28N7O17P3 + 3-hydroxyicosanoyl-CoA in the endosomal membrane. B-ketoacyl-CoA reductase (3-hydroxyicosanoyl-CoA) (EC 1.1.1.330), encoded by COBRAProtein882.
- 3-hydroxyicosanoyl-CoA ⇌ H2O + trans-icos-2-enoyl-CoA in the endosomal membrane. B-hydroxyacyl-CoA dehydratase (trans-icos-2-enoyl-CoA) (EC 4.2.1.74, 4.2.1.134), encoded by YALI1_F15781g.
- H+_p+1 + NADPH + trans-icos-2-enoyl-CoA → icosanoyl-CoA + NADP(+)_C21H28N7O17P3 in the endosomal membrane. trans-2-enoyl-CoA reductase (n-C20:0CoA) (EC 1.3.1.93), encoded by YALI1_A05116g.
- H+_p+1 + malonyl-CoA + icosanoyl-CoA → coenzyme A + carbon dioxide + 3-oxodocosanoyl-CoA in the endosomal membrane. elongase II or III (3-oxodocosanoyl-CoA) (EC 2.3.1.199, 2.3.1.-), encoded by YALI1_B26350g.
- H+_p+1 + 3-oxodocosanoyl-CoA + NADPH → NADP(+)_C21H28N7O17P3 + 3-hydroxydocosanoyl-CoA in the endosomal membrane. B-ketoacyl-CoA reductase (3-hydroxydocosanoyl-CoA) (EC 1.1.1.330), encoded by COBRAProtein882.
- 3-hydroxydocosanoyl-CoA ⇌ H2O + trans-docos-2-enoyl-CoA in the endosomal membrane. B-hydroxyacyl-CoA dehydratase (trans-docos-2-enoyl-CoA) (EC 4.2.1.74, 4.2.1.134), encoded by YALI1_F15781g.
- H+_p+1 + NADPH + trans-docos-2-enoyl-CoA → docosanoyl-CoA + NADP(+)_C21H28N7O17P3 in the endosomal membrane. trans-2-enoyl-CoA reductase (n-C22:0CoA) (EC 1.3.1.93), encoded by YALI1_A05116g.
- malonyl-CoA + docosanoyl-CoA → coenzyme A + carbon dioxide + 3-oxotetracosanoyl-CoA in the endosomal membrane. elongase II or III (3-oxotetracosanoyl-CoA) (EC 2.3.1.199, 2.3.1.-), encoded by YALI1_B26350g.
- H+_p+1 + 3-oxotetracosanoyl-CoA + NADPH → NADP(+)_C21H28N7O17P3 + 3-hydroxytetracosanoyl-CoA in the endosomal membrane. B-ketoacyl-CoA reductase (3-hydroxytetracosanoyl-CoA) (EC 1.1.1.330), encoded by COBRAProtein882.
- 3-hydroxytetracosanoyl-CoA ⇌ H2O + trans-tetracos-2-enoyl-CoA in the endosomal membrane. B-hydroxyacyl-CoA dehydratase (trans-tetracos-2-enoyl-CoA) (EC 4.2.1.74, 4.2.1.134), encoded by YALI1_F15781g.
- H+_p+1 + NADPH + trans-tetracos-2-enoyl-CoA → tetracosanoyl-CoA + NADP(+)_C21H28N7O17P3 in the endosomal membrane. trans-2-enoyl-CoA reductase (n-C24:0CoA) (EC 1.3.1.93), encoded by YALI1_A05116g.
- malonyl-CoA + tetracosanoyl-CoA → coenzyme A + carbon dioxide + 3-oxohexacosanoyl-CoA in the endosomal membrane. elongase III (3-oxohexacosanoyl-CoA) (EC 2.3.1.199, 2.3.1.-), encoded by YALI1_B26350g.
- H+_p+1 + 3-oxohexacosanoyl-CoA + NADPH → NADP(+)_C21H28N7O17P3 + (S)-3-hydroxyhexacosanoyl-CoA in the endosomal membrane. B-ketoacyl-CoA reductase ((S)-3-hydroxyhexacosanoyl-CoA) (EC 1.1.1.330), encoded by COBRAProtein882.
- (S)-3-hydroxyhexacosanoyl-CoA ⇌ H2O + trans-hexacos-2-enoyl-CoA in the endosomal membrane. B-hydroxyacyl-CoA dehydratase (trans-hexacos-2-enoyl-CoA) (EC 4.2.1.74, 4.2.1.134), encoded by YALI1_F15781g.
- H+_p+1 + NADPH + trans-hexacos-2-enoyl-CoA → NADP(+)_C21H28N7O17P3 + hexacosanoyl-CoA in the endosomal membrane. trans-2-enoyl-CoA reductase (n-C26:0CoA) (EC 1.3.1.93), encoded by YALI1_A05116g.
- oleoyl-CoA + oxygen + NADH → 2 H2O + NAD + linoleoyl-CoA in the endosomal membrane. oleoyl-CoA desaturase (n-C18:1CoA - n-C18:2CoA), ER membrane (EC 1.14.19.1), encoded by YALI1_C07638g.